1114 (emmaatlls/git_repository_emma): Transport, Outer Membrane Porin
Organism: an organism or community that the file does not name
81 reactions.
The model file names no subsystems; reactions are grouped by the subsystem or pathway that their identifiers have in BiGG, VMH, KEGG or MetaCyc, so a group may be only a fragment of its pathway.

1. CO2 transport via diffusion (extracellular to periplasm) (CO2tex)
   CO2 [extracellular space] <=> CO2 [periplasm]
   Genes: none (spontaneous)

2. Hydrogen peroxide transport via diffusion (external) (H2O2tex)
   Hydrogen peroxide [extracellular space] <=> Hydrogen peroxide [periplasm]
   Genes: none (spontaneous)

3. H2O transport via diffusion (extracellular to periplasm) (H2Otex)
   H2O [extracellular space] <=> H2O [periplasm]
   Genes: none (spontaneous)

4. Ammonia transport via diffusion (extracellular to periplasm) (NH4tex)
   Ammonium [extracellular space] <=> Ammonium [periplasm]
   Genes: none (spontaneous)

5. Oxygen transport via diffusion (extracellular to periplasm) (O2tex)
   O2 [extracellular space] <=> O2 [periplasm]
   Genes: none (spontaneous)

Boundary reactions, extracellular space, both ways: 3,4-Dihydroxyphenylacetaldehyde; L-alanine-D-glutamate-meso-2,6-diaminoheptanedioate-D-alanine; N-Acetyl-D-glucosamine; Agmatine; L-Alanine; AMP; N-Acetyl-D-glucosamine(anhydrous)N-Acetylmuramic acid; Butanesulfonate; Cadmium; Cys Gly; Cellobiose; CMP; Cu+; Hydrogen cyanide; D-Alanine; DAMP; D Arabinose; Decanoate (n-C10:0); DCMP; DGMP; Deoxyguanosine; DIMP C10H12N4O7P; Deoxyinosine; Dopamine; DTMP; DUMP; Ethanolamine; Ethanesulfonate; Formamide; Sn-Glycero-3-phosphocholine; Sn-Glycero-3-phosphoethanolamine; L-Glutamate; Glycine betaine; Glycine; GMP; Guanosine; Reduced glutathione; L-Histidine; L-Homoserine; Hexanoate (n-C6:0); IMP; Isethionic acid; L-alanine-L-glutamate; L-Lysine; Magnesium; D-Mannitol; Nickel; Nitrate; Octanoate (n-C8:0); Ornithine; Phenylacetaldehyde; Phenethylamine; L-Phenylalanine; L-Prolinylglycine; L-Proline; Putrescine; Quinate; Raffinose; D-Ribose; Selenate; L-Serine; Shikimate; Sulfite; Spermidine; Sucrose; Sulfoacetate; Thiocyanate; Tetrathionate; Thymidine; L-Tryptophan; L-Tyrosine; UMP; Xanthosine 5'-phosphate; Xanthosine; D-Xylose; Zinc.